Path2Models BMID000000140502: Glycine, serine and threonine metabolism
Organism: Streptococcus thermophilus (strain ATCC BAA-491 / LMD-9)
26 reactions and 41 genes.
The model assigns no subsystems; reactions are grouped by the KEGG pathway of their KEGG reaction, so a group may be only a fragment of its pathway. Arrows are two-way because the pipeline did not curate directions.

1. ATP:L-aspartate 4-phosphotransferase (MNXR861_i), EC 2.7.2.4
   ATP + L-aspartate(1-) <-> 4-phosphonato-L-aspartic acid(2-) + ADP  (intracellular)
   Genes: STER_0425 or MetaCyc_GJ9F_425_MONOMER

2. L-Aspartate-4-semialdehyde:NADP+ oxidoreductase (phosphorylating) (MNXR832_i), EC 1.2.1.11
   H(+) + 4-phosphonato-L-aspartic acid(2-) + NADPH <-> L-aspartate 4-semialdehyde + NADP(+) + phosphate  (intracellular)
   Genes: STER_1274 or MetaCyc_GJ9F_1274_MONOMER

3. L-Homoserine:NAD+ oxidoreductase (MNXR3044_i), EC 1.1.1.3
   H(+) + NADH(2-) + L-aspartate 4-semialdehyde <-> L-homoserine zwitterion + NAD(+)  (intracellular)
   Genes: STER_0506

4. ATP:L-homoserine O-phosphotransferase (MNXR3047_i), EC 2.7.1.39
   H(+) + O-phosphonato-L-homoserine(2-) + ADP <-> ATP + L-homoserine zwitterion  (intracellular)
   Genes: STER_0507 or MetaCyc_GJ9F_507_MONOMER

5. L-homoserine:NADP+ oxidoreductase (MNXR3045_i), EC 1.1.1.3
   H(+) + L-aspartate 4-semialdehyde + NADPH <-> L-homoserine zwitterion + NADP(+)  (intracellular)
   Genes: STER_0506 or MetaCyc_GJ9F_506_MONOMER

6. D-Glycerate:NADP+ 2-oxidoreductase (MNXR3016_i), EC 1.1.1.79, 1.1.1.81, 1.1.1.92
   H(+) + 3-hydroxypyruvate + NADPH <-> D-glycerate + NADP(+)  (intracellular)

7. ATP:(R)-glycerate 3-phosphotransferase (MNXR2756_i), EC 2.7.1.31
   H(+) + 3-phospho-D-glycerate + ADP <-> D-glycerate + ATP  (intracellular)
   Genes: STER_0682 or MetaCyc_GJ9F_682_MONOMER

8. ATP:(R)-glycerate 2-phosphotransferase (MNXR2757_i), EC 2.7.1.165, 2.7.1.31
   H(+) + 2-phospho-D-glycerate + ADP <-> D-glycerate + ATP  (intracellular)
   Genes: MetaCyc_GJ9F_682_MONOMER

9. 3-Phospho-D-glycerate:NAD+ 2-oxidoreductase (MNXR4184_i), EC 1.1.1.95
   H(+) + NADH(2-) + 3-phospho-hydroxypyruvate <-> 3-phospho-D-glycerate + NAD(+)  (intracellular)
   Genes: STER_1487 or MetaCyc_GJ9F_1487_MONOMER

10. 2-Phospho-D-glycerate 2,3-phosphomutase (MNXR4195_i), EC 5.4.2.1, 5.4.2.4
   3-phospho-D-glycerate <-> 2-phospho-D-glycerate  (intracellular)
   Genes: STER_0158 or STER_0739 or STER_1172 or MetaCyc_GJ9F_739_MONOMER or MetaCyc_GJ9F_1172_MONOMER

11. dihydrolipoylprotein:NAD+ oxidoreductase (MNXR2572_i), EC 1.8.1.4
   H(+) + NADH(2-) + lipoylprotein <-> dihydrolipoylprotein + NAD(+)  (intracellular)
   Genes: STER_1033

12. S-aminomethyldihydrolipoylprotein:(6S)-tetrahydrofolate aminomethyltransferase (ammonia-forming) (MNXR55550_i), EC 2.1.2.10
   NH4(+) + dihydrolipoylprotein + (6R)-5,10-methylenetetrahydrofolate <-> (6S)-5,6,7,8-tetrahydrofolate + S(8)-aminomethyldihydrolipoylprotein  (intracellular)
   Genes: STER_0796

13. 5,10-Methylenetetrahydrofolate:glycine hydroxymethyltransferase (MNXR2619_i), EC 2.1.2.1
   (6R)-5,10-methylenetetrahydrofolate + H2O + glycine <-> L-serine + (6S)-5,6,7,8-tetrahydrofolate  (intracellular)
   Genes: STER_0796 or MetaCyc_GJ9F_796_MONOMER

14. O-phospho-L-serine phosphohydrolase (MNXR4486_i), EC 3.1.3.2, 3.1.3.26, 3.1.3.3, 3.1.3.8
   H2O + O-phospho-L-serine <-> L-serine + phosphate  (intracellular)
   Genes: STER_1478 or MetaCyc_GJ9F_1478_MONOMER

15. L-serine ammonia-lyase (MNXR4812_i), EC 4.2.1.13, 4.3.1.15, 4.3.1.17, 4.3.1.19
   NH4(+) + pyruvate <-> L-serine  (intracellular)
   Genes: STER_1282 or STER_1283 or STER_0204 or MetaCyc_GJ9F_1282_MONOMER or MetaCyc_GJ9F_1283_MONOMER

16. L-serine hydro-lyase [adding 1-C-(indol-3-yl)glycerol 3-phosphate; L-tryptophan and glyceraldehyde-3-phosphate-forming] (MNXR5139_i), EC 4.2.1.20
   H2O + D-glyceraldehyde 3-phosphate + L-tryptophan zwitterion <-> L-serine + (1S,2R)-1-C-(indol-3-yl)glycerol 3-phosphate(2-)  (intracellular)
   Genes: STER_1548 or STER_1549 or MetaCyc_GJ9F_1548_MONOMER or MetaCyc_GJ9F_1549_MONOMER

17. L-Serine:glyoxylate aminotransferase (MNXR5465_i), EC 2.6.1.45
   L-serine + glyoxylate <-> glycine + 3-hydroxypyruvate  (intracellular)
   Genes: STER_0796

18. Acetyl-CoA:glycine C-acetyltransferase (MNXR2743_i), EC 2.3.1.29, 2.3.1.37
   H(+) + CoA + L-2-amino-3-oxobutanoate <-> acetyl-CoA(4-) + glycine  (intracellular)

19. L-serine hydro-lyase (adding homocysteine; L-cystathionine-forming) (MNXR1363_i), EC 4.2.1.22
   H2O + L-cystathionine dizwitterion <-> homocysteine zwitterion + L-serine  (intracellular)
   Genes: MetaCyc_GJ9F_404_MONOMER or MetaCyc_GJ9F_885_MONOMER

20. Trimethylaminoacetate:L-homosysteine S-methyltransferase (MNXR949_i), EC 2.1.1.5
   homocysteine zwitterion + betaine <-> N,N-dimethylglycine zwitterion + L-methionine zwitterion  (intracellular)
   Genes: STER_0628 or STER_0831

21. L-threonine:NAD+ oxidoreductase (MNXR5057_i), EC 1.1.1.103
   2 H(+) + NADH(2-) + L-2-amino-3-oxobutanoate <-> L-threonine zwitterion + NAD(+)  (intracellular)
   Genes: MetaCyc_GJ9F_949_MONOMER

22. L-threonine ammonia-lyase (2-oxobutanoate-forming) (MNXR5058_i), EC 4.3.1.19
   NH4(+) + 2-oxobutanoate <-> L-threonine zwitterion  (intracellular)
   Genes: STER_0204 or MetaCyc_GJ9F_1282_MONOMER or MetaCyc_GJ9F_1283_MONOMER or MetaCyc_GJ9F_204_MONOMER

23. O-phospho-L-homoserine phosphate-lyase (adding water;L-threonine-forming) (MNXR5064_i), EC 4.2.3.1, 4.2.99.2
   O-phosphonato-L-homoserine(2-) + H2O <-> L-threonine zwitterion + phosphate  (intracellular)
   Genes: STER_1857 or MetaCyc_GJ9F_1857_MONOMER

24. 3-Phosphoserine:2-oxoglutarate aminotransferase (MNXR32268_i), EC 2.6.1.52
   2-oxoglutarate + O-phospho-L-serine <-> 3-phospho-hydroxypyruvate + L-glutamate  (intracellular)
   Genes: STER_1489 or MetaCyc_GJ9F_1489_MONOMER

25. L-cystathionine cysteine-lyase (deaminating; 2-oxobutanoate-forming) (MNXR1358_i), EC 4.4.1.1
   H2O + L-cystathionine dizwitterion <-> NH4(+) + 2-oxobutanoate + L-cysteine zwitterion  (intracellular)
   Genes: MetaCyc_GJ9F_404_MONOMER

26. aminoacetone:oxygen oxidoreductase(deaminating) (MNXR314_i), EC 1.4.3.21, 1.4.3.4
   NH4(+) + hydrogen peroxide + methylglyoxal <-> ammonioacetone + H2O + dioxygen  (intracellular)